A KEGG organism pathway
Organism: Gordonia pseudamarae (Prokaryotes > Bacteria > Actinomycetota > Gordonia) (part 6 of 8)
Projected from a reference pathway through KEGG orthologs, so not all of it need apply to this organism.

## Further reactions
  S-Adenosyl-L-homocysteine <=> S-Ribosyl-L-homocysteine. S-Adenosyl-L-homocysteine + H2O <=> S-Ribosyl-L-homocysteine + Adenine (R00194, EC 3.2.2.9). Catalysed by adenosylhomocysteine nucleosidase: GII33_15875.
  Ammonia <=> L-Glutamine. ATP + L-Glutamate + Ammonia <=> ADP + Orthophosphate + L-Glutamine (R00253, EC 6.3.1.2). Catalysed by glutamine synthetase: glnT (GII33_01105), GII33_05370, glnA (GII33_13705), glnA (GII33_13730).
  Propanoyl-CoA <=> Propenoyl-CoA. Propanoyl-CoA + Oxygen <=> Propenoyl-CoA + Hydrogen peroxide (R12356, EC 1.3.3.6). Catalysed by acyl-CoA oxidase: GII33_18725.
  3-Oxopropanoate <=> Acetyl-CoA. 3-Oxopropanoate + CoA + NAD+ <=> Acetyl-CoA + CO2 + NADH + H+ (R00705, EC 1.2.1.18, 1.2.1.27). Catalysed by malonate-semialdehyde dehydrogenase (acetylating) / methylmalonate-semialdehyde dehydrogenase: mmsA (GII33_18040).
  3-Oxopropanoate <=> Acetyl-CoA. 3-Oxopropanoate + CoA + NADP+ <=> Acetyl-CoA + CO2 + NADPH + H+ (R00706, EC 1.2.1.18). Catalysed by malonate-semialdehyde dehydrogenase (acetylating) / methylmalonate-semialdehyde dehydrogenase: mmsA.
  O-Phospho-L-homoserine <=> L-Threonine. O-Phospho-L-homoserine + H2O <=> L-Threonine + Orthophosphate (R01466, EC 4.2.3.1). Catalysed by threonine synthase: GII33_07925.
  Palmitoyl-CoA <=> 3-Dehydrosphinganine. Palmitoyl-CoA + L-Serine <=> 3-Dehydrosphinganine + CoA + CO2 (R01281, EC 2.3.1.50). Catalysed by serine palmitoyltransferase: GII33_06900.
  p-Cumate <=> cis-2,3-Dihydroxy-2,3-dihydro-p-cumate. p-Cumate + Oxygen + NADH + H+ <=> cis-2,3-Dihydroxy-2,3-dihydro-p-cumate + NAD+ (R05247, EC 1.14.12.25). Catalysed by p-cumate 2,3-dioxygenase subunit alpha: GII33_08510; p-cumate 2,3-dioxygenase subunit beta: GII33_08525.
  L-Serine <=> Pyruvate. L-Serine <=> Pyruvate + Ammonia (R00220, EC 4.3.1.19). Catalysed by threonine dehydratase: ilvA.
  3-Aminopropanal <=> beta-Alanine. 3-Aminopropanal + NAD+ + H2O <=> beta-Alanine + NADH + H+ (R00904, EC 1.2.1.3). Catalysed by aldehyde dehydrogenase (NAD+): GII33_02970, GII33_04160, GII33_04615, GII33_05865, GII33_06410, GII33_14960, GII33_17760, GII33_19065, GII33_19860, GII33_19935.
  8-Amino-7-(carboxyamino)nonanoate <=> Dethiobiotin. 8-Amino-7-(carboxyamino)nonanoate + ATP <=> Dethiobiotin + ADP + Orthophosphate (R12934, EC 6.3.3.3). Catalysed by dethiobiotin synthetase: bioD.
  L-Glutamate + L-Cysteine <=> gamma-L-Glutamyl-L-cysteine. ATP + L-Glutamate + L-Cysteine <=> ADP + Orthophosphate + gamma-L-Glutamyl-L-cysteine (R00894, EC 6.3.2.2). Catalysed by glutamate---cysteine ligase / carboxylate-amine ligase: GII33_20175.
  S-(Hercyn-2-yl)-L-cysteine S-oxide <=> Ergothioneine. S-(Hercyn-2-yl)-L-cysteine S-oxide + Reduced acceptor <=> Ergothioneine + Pyruvate + Ammonia + Acceptor (R11023, EC 4.4.1.36). Catalysed by hercynylcysteine S-oxide lyase: GII33_00350.
  1D-myo-Inositol 3-phosphate <=> myo-Inositol. 1D-myo-Inositol 3-phosphate + H2O <=> myo-Inositol + Orthophosphate (R01187, EC 3.1.3.25). Catalysed by myo-inositol-1(or 4)-monophosphatase: GII33_09990, GII33_13095.
  N4-Acetylaminobutanal <=> 4-Acetamidobutanoate. N4-Acetylaminobutanal + NAD+ + H2O <=> 4-Acetamidobutanoate + NADH + H+ (R05050, EC 1.2.1.3). Catalysed by aldehyde dehydrogenase (NAD+): GII33_02970, GII33_04160, GII33_04615, GII33_05865, GII33_06410, GII33_14960, GII33_17760, GII33_19065, GII33_19860, GII33_19935.
  sn-Glycerol 3-phosphate <=> 1-Acyl-sn-glycerol 3-phosphate. sn-Glycerol 3-phosphate + Acyl-CoA <=> 1-Acyl-sn-glycerol 3-phosphate + CoA (R00851, EC 2.3.1.15). Catalysed by glycerol-3-phosphate O-acyltransferase: GII33_08590.
  1-Acyl-sn-glycerol 3-phosphate <=> Phosphatidate. Phosphatidate + CoA <=> 1-Acyl-sn-glycerol 3-phosphate + Acyl-CoA (R02241, EC 2.3.1.51). Catalysed by 1-acyl-sn-glycerol-3-phosphate acyltransferase: GII33_00315, GII33_13500.
  1,2-Diacyl-sn-glycerol <=> Triacylglycerol. Triacylglycerol + CoA <=> 1,2-Diacyl-sn-glycerol + Acyl-CoA (R02251, EC 2.3.1.20). Catalysed by wax synthase / diacylglycerol O-acyltransferase: GII33_02545, GII33_04895, GII33_05640, GII33_08600, GII33_16810; diacylglycerol O-acyltransferase / trehalose O-mycolyltransferase / mycolyltransferase Ag85: GII33_17610, GII33_22105.
  2,5-Dioxopentanoate <=> 2-Oxoglutarate. 2,5-Dioxopentanoate + NADP+ + H2O <=> 2-Oxoglutarate + NADPH + H+ (R00264, EC 1.2.1.3). Catalysed by aldehyde dehydrogenase (NAD+): GII33_02970, GII33_04160, GII33_04615, GII33_05865, GII33_06410, GII33_14960, GII33_17760, GII33_19065, GII33_19860, GII33_19935.
  delta-Carotene <=> alpha-Carotene (R06962, EC 5.5.1.19). Catalysed by lycopene beta-cyclase: GII33_11575.
  Benzyl alcohol <=> Benzaldehyde. Benzyl alcohol + NAD+ <=> Benzaldehyde + NADH + H+ (R01763, EC 1.1.1.90). Catalysed by aryl-alcohol dehydrogenase: GII33_19490.
  L-Arogenate <=> L-Phenylalanine. L-Arogenate <=> L-Phenylalanine + H2O + CO2 (R00691, EC 4.2.1.51). Catalysed by prephenate dehydratase: pheA.
  O-Acetyl-L-serine + Hydrogen sulfide <=> L-Cysteine. O-Acetyl-L-serine + Hydrogen sulfide <=> L-Cysteine + Acetate (R00897, EC 2.5.1.47). Catalysed by cysteine synthase: GII33_18650.
  Sphingosine 1-phosphate <=> Ethanolamine phosphate. Sphingosine 1-phosphate <=> Ethanolamine phosphate + Hexadecenal (R06516, EC 4.1.2.27). Catalysed by sphinganine-1-phosphate aldolase: GII33_20805.
  Betaine aldehyde <=> Betaine. Betaine aldehyde + NAD+ + H2O <=> Betaine + NADH + 2 H+ (R02565, EC 1.2.1.8). Catalysed by betaine-aldehyde dehydrogenase: GII33_20065.
  Betaine aldehyde <=> Betaine. Betaine aldehyde + NADP+ + H2O <=> Betaine + NADPH + 2 H+ (R02566, EC 1.2.1.8). Catalysed by betaine-aldehyde dehydrogenase: GII33_20065.
  Nitrite <=> Ammonia. Ammonia + 3 NADP+ + 2 H2O <=> Nitrite + 3 NADPH + 3 H+ (R00789, EC 1.7.1.4). Catalysed by nitrite reductase [NAD(P)H] small subunit: GII33_17840; nitrite reductase [NAD(P)H] large subunit: GII33_17845.
  Hexadecanoic acid <=> Palmitoyl-CoA. ATP + Hexadecanoic acid + CoA <=> AMP + Palmitoyl-CoA + Diphosphate (R01280, EC 6.2.1.3). Catalysed by long-chain-fatty-acid---CoA ligase: GII33_08350, GII33_09715, GII33_09730, GII33_13530, GII33_15110, GII33_23145.
  Ubiquinone + NADH + H+ => Ubiquinol + NAD+. Ubiquinone + NADH + H+ + 4 H+ <=> Ubiquinol + NAD+ + 4 H+ (R11945, EC 7.1.1.2). Catalysed by NADH-quinone oxidoreductase subunit A: GII33_21245; NADH-quinone oxidoreductase subunit B: GII33_21250; NADH-quinone oxidoreductase subunit C: GII33_21255; NADH-quinone oxidoreductase subunit D: GII33_21260; NADH-quinone oxidoreductase subunit E: nuoE (GII33_21265); NADH-quinone oxidoreductase subunit F: nuoF (GII33_21270); NADH-quinone oxidoreductase subunit G: GII33_21275; NADH-quinone oxidoreductase subunit H: nuoH (GII33_21280); NADH-quinone oxidoreductase subunit I: nuoI (GII33_21285); NADH-quinone oxidoreductase subunit J: GII33_21290; NADH-quinone oxidoreductase subunit K: nuoK (GII33_21295); NADH-quinone oxidoreductase subunit L: nuoL (GII33_21300); NADH-quinone oxidoreductase subunit M: GII33_21305; NADH-quinone oxidoreductase subunit N: nuoN (GII33_21310).
  D-Ribose 5-phosphate <=> 5-Phospho-alpha-D-ribose 1-diphosphate. ATP + D-Ribose 5-phosphate <=> AMP + 5-Phospho-alpha-D-ribose 1-diphosphate (R01049, EC 2.7.6.1). Catalysed by ribose-phosphate pyrophosphokinase: GII33_06210.
  D-Ribose 5-phosphate + D-Glyceraldehyde 3-phosphate + L-Glutamine <=> Pyridoxal phosphate. D-Ribose 5-phosphate + D-Glyceraldehyde 3-phosphate + L-Glutamine <=> Pyridoxal phosphate + L-Glutamate + 3 H2O + Orthophosphate (R10089, EC 4.3.3.6). Catalysed by pyridoxal 5'-phosphate synthase pdxS subunit: pdxS (GII33_10415); pyridoxal 5'-phosphate synthase pdxT subunit: pdxT (GII33_10440).
  2-Oxoadipate <=> Glutaryl-CoA. 2-Oxoadipate + CoA + NAD+ <=> Glutaryl-CoA + CO2 + NADH + H+ (R01933, EC 1.2.1.-). Catalysed by dihydrolipoyl dehydrogenase: lpdA.
  Malonyl-[acyl-carrier protein] + Hexadecanoyl-[acp] <=> 3-Oxostearoyl-[acp]. Hexadecanoyl-[acp] + Malonyl-[acyl-carrier protein] <=> 3-Oxostearoyl-[acp] + Acyl-carrier protein + CO2 (R07762, EC 2.3.1.-). Catalysed by fatty acid synthase, bacteria type: GII33_08370.
  3-Oxostearoyl-[acp] <=> (3R)-3-Hydroxyoctadecanoyl-[acyl-carrier protein]. 3-Oxostearoyl-[acp] + NADPH + H+ <=> (3R)-3-Hydroxyoctadecanoyl-[acyl-carrier protein] + NADP+ (R07763, EC 1.1.1.100, 2.3.1.-). Catalysed by 3-oxoacyl-[acyl-carrier protein] reductase: fabG, GII33_06220, GII33_17720, GII33_19370, GII33_20325; fatty acid synthase, bacteria type: GII33_08370.
  (3R)-3-Hydroxyoctadecanoyl-[acyl-carrier protein] <=> (2E)-Octadecenoyl-[acp]. (3R)-3-Hydroxyoctadecanoyl-[acyl-carrier protein] <=> (2E)-Octadecenoyl-[acp] + H2O (R07764, EC 2.3.1.-). Catalysed by fatty acid synthase, bacteria type: GII33_08370.
  (2E)-Octadecenoyl-[acp] <=> Octadecanoyl-[acyl-carrier protein]. (2E)-Octadecenoyl-[acp] + NADH + H+ <=> Octadecanoyl-[acyl-carrier protein] + NAD+ (R07765, EC 2.3.1.-). Catalysed by fatty acid synthase, bacteria type: GII33_08370.
  Retinol <=> Retinal. Retinol + NAD+ <=> Retinal + NADH + H+ (R02124, EC 1.1.1.1). Catalysed by S-(hydroxymethyl)glutathione dehydrogenase / alcohol dehydrogenase: GII33_02715, GII33_14065; alcohol dehydrogenase, propanol-preferring: GII33_00900.
  CoA <=> Acyl-carrier protein. CoA + Apo-[acyl-carrier protein] <=> Adenosine 3',5'-bisphosphate + Acyl-carrier protein (R01625, EC 2.7.8.7). Catalysed by holo-[acyl-carrier protein] synthase: GII33_08375; enterobactin synthetase component D / holo-[acyl-carrier protein] synthase: GII33_09595.
  Acyl-carrier protein <=> Pantetheine 4'-phosphate. Acyl-carrier protein + H2O <=> Pantetheine 4'-phosphate + Apo-[acyl-carrier protein] (R01623, EC 3.1.4.14). Catalysed by [acyl-carrier-protein] phosphodiesterase: GII33_09565.
  Pantetheine 4'-phosphate <=> Dephospho-CoA. Dephospho-CoA + H2O <=> Pantetheine 4'-phosphate + AMP (R03036, EC 3.6.1.9). Catalysed by nucleoside triphosphate diphosphatase: GII33_06290.
  Hexadecanoyl-[acp] <=> Hexadecenoyl-[acyl-carrier protein]. Hexadecanoyl-[acp] + 2 Reduced ferredoxin + Oxygen + 2 H+ <=> Hexadecenoyl-[acyl-carrier protein] + 2 Oxidized ferredoxin + 2 H2O (R08161, EC 1.14.19.2). Catalysed by acyl-[acyl-carrier protein] desaturase: GII33_04885, GII33_06600, GII33_09470.
  Hexadecanoyl-[acp] <=> Palmitoyl-CoA. Hexadecanoyl-[acp] + CoA <=> Palmitoyl-CoA + Acyl-carrier protein (R10700, EC 2.3.1.-). Catalysed by fatty acid synthase, bacteria type: GII33_08370.
  Acetoacetyl-CoA <=> Acetoacetate. Succinyl-CoA + Acetoacetate <=> Succinate + Acetoacetyl-CoA (R00410, EC 2.8.3.5). Catalysed by 3-oxoacid CoA-transferase subunit A: GII33_02465; 3-oxoacid CoA-transferase subunit B: GII33_02460.
  Acetoacetyl-CoA <=> Acetoacetate. ATP + Acetoacetate + CoA <=> AMP + Diphosphate + Acetoacetyl-CoA (R01357, EC 6.2.1.16). Catalysed by acetoacetyl-CoA synthetase: GII33_17975.
  Acetoacetyl-CoA <=> (S)-3-Hydroxybutanoyl-CoA. (S)-3-Hydroxybutanoyl-CoA + NADP+ <=> Acetoacetyl-CoA + NADPH + H+ (R01976, EC 1.1.1.157). Catalysed by 3-hydroxybutyryl-CoA dehydrogenase: GII33_01755, GII33_12040.
  (S)-3-Hydroxybutanoyl-CoA <=> (R)-3-Hydroxybutanoyl-CoA (R03276, EC 5.1.2.3). Catalysed by 3-hydroxyacyl-CoA dehydrogenase / enoyl-CoA hydratase / 3-hydroxybutyryl-CoA epimerase: GII33_01445.
  3-Oxopropanoate <=> beta-Alanine. beta-Alanine + 2-Oxoglutarate <=> 3-Oxopropanoate + L-Glutamate (R00908, EC 2.6.1.19, 2.6.1.55). Catalysed by 4-aminobutyrate aminotransferase / (S)-3-amino-2-methylpropionate transaminase / 5-aminovalerate transaminase: gabT; taurine---2-oxoglutarate transaminase: GII33_21570.
  Propanoyl-CoA <=> Propanoyl phosphate. Propanoyl-CoA + Orthophosphate <=> Propanoyl phosphate + CoA (R00921, EC 2.3.1.8). Catalysed by phosphate acetyltransferase: GII33_02235.
  Propanoyl-CoA <=> 2-Methylacetoacetyl-CoA. Propanoyl-CoA + Acetyl-CoA <=> CoA + 2-Methylacetoacetyl-CoA (R00927, EC 2.3.1.16). Catalysed by acetyl-CoA acyltransferase: GII33_03800, GII33_03885, GII33_15145, GII33_04090, GII33_04105, GII33_16450, GII33_19365.
  Propanoyl-CoA <=> Enzyme N6-(S-propyldihydrolipoyl)lysine. Propanoyl-CoA + Enzyme N6-(dihydrolipoyl)lysine <=> CoA + Enzyme N6-(S-propyldihydrolipoyl)lysine (R10998, EC 2.3.1.168). Catalysed by 2-oxoisovalerate dehydrogenase E2 component (dihydrolipoyl transacylase): GII33_03070.
  L-Glutamate <=> L-Glutamine. L-Glutamine + H2O <=> L-Glutamate + Ammonia (R00256, EC 3.5.1.2, 6.3.5.5). Catalysed by glutaminase: glsA (GII33_08130); carbamoyl-phosphate synthase large subunit: carB; carbamoyl-phosphate synthase small subunit: carA; phosphoribosylformylglycinamidine synthase subunit PurQ / glutaminase: purQ.
  L-Glutamate <=> D-Glutamate (R00260, EC 5.1.1.3). Catalysed by glutamate racemase: GII33_08240.
  2-Oxoglutarate <=> L-Glutamate. 2 L-Glutamate + NADP+ <=> L-Glutamine + 2-Oxoglutarate + NADPH + H+ (R00114, EC 1.4.1.13). Catalysed by glutamate synthase (NADPH) large chain: GII33_07950, gltB; glutamate synthase (NADPH) small chain: gltD.
  L-Glutamate <=> (S)-1-Pyrroline-5-carboxylate. (S)-1-Pyrroline-5-carboxylate + NAD+ + 2 H2O <=> L-Glutamate + NADH + H+ (R00707, EC 1.2.1.88). Catalysed by RHH-type transcriptional regulator, proline utilization regulon repressor / proline dehydrogenase / delta 1-pyrroline-5-carboxylate dehydrogenase: GII33_21550.
  2-Oxoglutarate <=> L-Glutamate. L-Glutamate + NAD+ + H2O <=> 2-Oxoglutarate + Ammonia + NADH + H+ (R00243, EC 1.4.1.2). Catalysed by glutamate dehydrogenase: GII33_08735.
  L-erythro-4-Hydroxyglutamate <=> L-1-Pyrroline-3-hydroxy-5-carboxylate. L-1-Pyrroline-3-hydroxy-5-carboxylate + NAD+ + 2 H2O <=> L-erythro-4-Hydroxyglutamate + NADH + H+ (R04444, EC 1.2.1.88). Catalysed by RHH-type transcriptional regulator, proline utilization regulon repressor / proline dehydrogenase / delta 1-pyrroline-5-carboxylate dehydrogenase: GII33_21550.
  L-erythro-4-Hydroxyglutamate <=> L-1-Pyrroline-3-hydroxy-5-carboxylate. L-1-Pyrroline-3-hydroxy-5-carboxylate + NADP+ + 2 H2O <=> L-erythro-4-Hydroxyglutamate + NADPH + H+ (R04445, EC 1.2.1.88). Catalysed by RHH-type transcriptional regulator, proline utilization regulon repressor / proline dehydrogenase / delta 1-pyrroline-5-carboxylate dehydrogenase: GII33_21550.
  L-erythro-4-Hydroxyglutamate <=> L-4-Hydroxyglutamate semialdehyde. L-erythro-4-Hydroxyglutamate + NADH + H+ <=> L-4-Hydroxyglutamate semialdehyde + NAD+ + H2O (R05051, EC 1.2.1.88). Catalysed by RHH-type transcriptional regulator, proline utilization regulon repressor / proline dehydrogenase / delta 1-pyrroline-5-carboxylate dehydrogenase: GII33_21550.
  Glyoxylate <=> Glycolate. Glycolate + Acceptor <=> Glyoxylate + Reduced acceptor (R00476, EC 1.1.99.14). Catalysed by glycolate dehydrogenase FAD-linked subunit: GII33_19560.
  Pyruvate <=> (S)-Lactate. (S)-Lactate + 2 Ferricytochrome c <=> Pyruvate + 2 Ferrocytochrome c + 2 H+ (R00196, EC 1.1.2.3). Catalysed by L-lactate dehydrogenase (cytochrome): GII33_08180.
  Acetate <=> Acetyl adenylate. ATP + Acetate <=> Diphosphate + Acetyl adenylate (R00316, EC 6.2.1.1). Catalysed by acetyl-CoA synthetase: GII33_06180, GII33_08545, GII33_19385, acs.
  Acetyl adenylate <=> Acetyl-CoA. Acetyl adenylate + CoA <=> AMP + Acetyl-CoA (R00236, EC 6.2.1.1). Catalysed by acetyl-CoA synthetase: GII33_06180, GII33_08545, GII33_19385, acs.
  Acetaldehyde <=> Acetate. Acetaldehyde + NAD+ + H2O <=> Acetate + NADH + H+ (R00710, EC 1.2.1.3). Catalysed by aldehyde dehydrogenase (NAD+): GII33_02970, GII33_04160, GII33_04615, GII33_05865, GII33_06410, GII33_14960, GII33_17760, GII33_19065, GII33_19860, GII33_19935.
  Acetaldehyde <=> Acetate. Acetaldehyde + NADP+ + H2O <=> Acetate + NADPH + H+ (R00711, EC 1.2.1.-). Catalysed by aldehyde dehydrogenase: GII33_22470.
  Acetyl phosphate <=> Acetate. Acetyl phosphate + H2O <=> Acetate + Orthophosphate (R00317, EC 3.6.1.7). Catalysed by acylphosphatase: GII33_09155.
  Pyruvate <=> Acetyl-CoA. Pyruvate + CoA + NAD+ <=> Acetyl-CoA + CO2 + NADH + H+ (R00209, EC 1.2.1.104). Catalysed by pyruvate dehydrogenase E1 component: aceE (GII33_14025); dihydrolipoyl dehydrogenase: lpdA; pyruvate dehydrogenase E2 component (dihydrolipoyllysine-residue acetyltransferase): sucB (GII33_13665).
  Pyruvate <=> (S)-Lactate. (S)-Lactate + NAD+ <=> Pyruvate + NADH + H+ (R00703, EC 1.1.1.27). Catalysed by L-lactate dehydrogenase: GII33_18435.
  Pyruvate <=> L-Cysteine. L-Cysteine + H2O <=> Hydrogen sulfide + Pyruvate + Ammonia (R00782, EC 4.4.1.13, 4.4.1.28). Catalysed by cysteine-S-conjugate beta-lyase: GII33_00475; L-cysteine desulfidase: GII33_18650.
  L-Cystine <=> Thiocysteine. L-Cystine + H2O <=> Pyruvate + Ammonia + Thiocysteine (R02408, EC 4.4.1.13). Catalysed by cysteine-S-conjugate beta-lyase: GII33_00475.
  D-Alanine <=> D-Alanyl-D-alanine. ATP + 2 D-Alanine <=> ADP + Orthophosphate + D-Alanyl-D-alanine (R01150, EC 6.3.2.4). Catalysed by D-alanine-D-alanine ligase: GII33_21220.
  Pyruvate <=> Mercaptopyruvate. Mercaptopyruvate + Thioredoxin <=> Hydrogen sulfide + Pyruvate + Thioredoxin disulfide (R03105, EC 2.8.1.2). Catalysed by thiosulfate/3-mercaptopyruvate sulfurtransferase: GII33_04810, GII33_07590, GII33_20815.
  L-Cysteine + [Enzyme]-cysteine <=> [Enzyme]-S-sulfanylcysteine. [Enzyme]-cysteine + L-Cysteine <=> [Enzyme]-S-sulfanylcysteine + L-Alanine (R07460, EC 2.8.1.7). Catalysed by cysteine desulfurase: GII33_14860.
  Taurine <=> Sulfoacetaldehyde. Taurine + 2-Oxoglutarate <=> Sulfoacetaldehyde + L-Glutamate (R01684, EC 2.6.1.55). Catalysed by taurine---2-oxoglutarate transaminase: GII33_21570.
  Phosphoenolpyruvate <=> Pyruvate. Nucleoside triphosphate + Pyruvate <=> NDP + Phosphoenolpyruvate (R02320, EC 2.7.1.40). Catalysed by pyruvate kinase: pyk.
  Phosphoenolpyruvate <=> Enolpyruvoyl-2-diphospho-5'-guanosine. Phosphoenolpyruvate + GTP <=> Enolpyruvoyl-2-diphospho-5'-guanosine + Diphosphate (R12646, EC 2.7.7.105). Catalysed by 2-phospho-L-lactate/phosphoenolpyruvate guanylyltransferase: cofC.
  Enolpyruvoyl-2-diphospho-5'-guanosine <=> Dehydro coenzyme F420-0. Enolpyruvoyl-2-diphospho-5'-guanosine + 7,8-Didemethyl-8-hydroxy-5-deazariboflavin <=> GMP + Dehydro coenzyme F420-0 (R12648, EC 2.7.8.28). Catalysed by LPPG:FO 2-phospho-L-lactate transferase: GII33_15465.
  Dehydro coenzyme F420-0 <=> Coenzyme F420-0. Coenzyme F420-0 + FMN <=> Dehydro coenzyme F420-0 + Reduced FMN (R12720, EC 1.3.8.17). Catalysed by dehydro coenzyme F420 reductase / coenzyme F420-0:L-glutamate ligase / coenzyme F420-1:gamma-L-glutamate ligase: GII33_15470.
  Oxaloacetate <=> L-Aspartate. L-Aspartate + H2O + Oxygen <=> Oxaloacetate + Ammonia + Hydrogen peroxide (R00357, EC 1.4.3.16). Catalysed by L-aspartate oxidase: nadB.
  2-Oxoglutarate <=> Succinyl-CoA. 2-Oxoglutarate + CoA + NAD+ <=> Succinyl-CoA + CO2 + NADH + H+ (R08549, EC 1.2.1.105). Catalysed by dihydrolipoyl dehydrogenase: lpdA; multifunctional 2-oxoglutarate metabolism enzyme: GII33_07840.
  D-Glutamate <=> D-Glutamine. D-Glutamine + H2O <=> D-Glutamate + Ammonia (R01579, EC 3.5.1.2). Catalysed by glutaminase: glsA; phosphoribosylformylglycinamidine synthase subunit PurQ / glutaminase: purQ.
  (3S)-Citramalyl-CoA <=> (S)-2-Methylmalate. Succinyl-CoA + (S)-2-Methylmalate <=> Succinate + (3S)-Citramalyl-CoA (R03154, EC 2.8.3.22). Catalysed by itaconate CoA-transferase: GII33_02900, GII33_04565, GII33_04915.
  Lanosterol <=> 4,4-Dimethyl-5alpha-cholesta-8,14,24-trien-3beta-ol. Lanosterol + 6 Reduced ferredoxin + 6 H+ + 3 Oxygen <=> 4,4-Dimethyl-5alpha-cholesta-8,14,24-trien-3beta-ol + Formate + 6 Oxidized ferredoxin + 4 H2O (R12323, EC 1.14.15.36). Catalysed by sterol 14alpha-demethylase: GII33_17740.
  2-Methylpropanoyl-CoA <=> 2-Methylprop-2-enoyl-CoA. 2-Methylpropanoyl-CoA + Acceptor <=> 2-Methylprop-2-enoyl-CoA + Reduced acceptor (R02661, EC 1.3.8.5, 1.3.8.7). Catalysed by acyl-CoA dehydrogenase: GII33_00415, GII33_01325, GII33_04560, GII33_14330, GII33_16430, GII33_17690, GII33_19375, GII33_21605, GII33_21815; short-chain 2-methylacyl-CoA dehydrogenase: GII33_17990.
  2-Methylprop-2-enoyl-CoA <=> (S)-3-Hydroxyisobutyryl-CoA. 2-Methylprop-2-enoyl-CoA + H2O <=> (S)-3-Hydroxyisobutyryl-CoA (R04224, EC 4.2.1.17). Catalysed by enoyl-CoA hydratase: GII33_15315, GII33_19805, GII33_21805; 3-hydroxyacyl-CoA dehydrogenase / enoyl-CoA hydratase / 3-hydroxybutyryl-CoA epimerase: GII33_01445.
  (S)-3-Hydroxyisobutyrate <=> (S)-Methylmalonate semialdehyde. (S)-3-Hydroxyisobutyrate + NAD+ <=> (S)-Methylmalonate semialdehyde + NADH + H+ (R05066, EC 1.1.1.31). Catalysed by 3-hydroxyisobutyrate dehydrogenase: mmsB (GII33_18030).
  (S)-Methylmalonate semialdehyde <=> Propanoyl-CoA. (S)-Methylmalonate semialdehyde + CoA + NAD+ <=> Propanoyl-CoA + CO2 + NADH + H+ (R00935, EC 1.2.1.27). Catalysed by malonate-semialdehyde dehydrogenase (acetylating) / methylmalonate-semialdehyde dehydrogenase: mmsA.
  (S)-Methylmalonate semialdehyde <=> Methylmalonate. (S)-Methylmalonate semialdehyde + NAD+ + H2O <=> Methylmalonate + NADH + H+ (R03869, EC 1.2.1.3). Catalysed by aldehyde dehydrogenase (NAD+): GII33_02970, GII33_04160, GII33_04615, GII33_05865, GII33_06410, GII33_14960, GII33_17760, GII33_19065, GII33_19860, GII33_19935.
  (S)-Methylmalonate semialdehyde <=> L-3-Aminoisobutanoate. L-3-Aminoisobutanoate + 2-Oxoglutarate <=> (S)-Methylmalonate semialdehyde + L-Glutamate (R04188, EC 2.6.1.22). Catalysed by 4-aminobutyrate aminotransferase / (S)-3-amino-2-methylpropionate transaminase / 5-aminovalerate transaminase: gabT.
  2-Methylpropanoyl-CoA <=> [Dihydrolipoyllysine-residue (2-methylpropanoyl)transferase] S-(2-methylpropanoyl)dihydrolipoyllysine. 2-Methylpropanoyl-CoA + Enzyme N6-(dihydrolipoyl)lysine <=> CoA + [Dihydrolipoyllysine-residue (2-methylpropanoyl)transferase] S-(2-methylpropanoyl)dihydrolipoyllysine (R02662, EC 2.3.1.168). Catalysed by 2-oxoisovalerate dehydrogenase E2 component (dihydrolipoyl transacylase): GII33_03070.
  2-Phenylacetamide <=> Phenylacetic acid. 2-Phenylacetamide + H2O <=> Phenylacetic acid + Ammonia (R02540, EC 3.5.1.4). Catalysed by amidase: GII33_02035.
  Phenylacetic acid <=> Phenylacetaldehyde. Phenylacetaldehyde + NAD+ + H2O <=> Phenylacetic acid + NADH + H+ (R02536, EC 1.2.1.39). Catalysed by phenylacetaldehyde dehydrogenase: GII33_04055.
  L-Phenylalanine <=> 2-Phenylacetamide. L-Phenylalanine + Oxygen <=> 2-Phenylacetamide + CO2 (R00698, EC 1.11.1.21). Catalysed by catalase-peroxidase: katG (GII33_12065).
  4-Hydroxyphenylacetaldehyde <=> 4-Hydroxyphenylacetate. 4-Hydroxyphenylacetaldehyde + NAD+ + H2O <=> 4-Hydroxyphenylacetate + NADH + H+ (R02695, EC 1.2.1.39). Catalysed by phenylacetaldehyde dehydrogenase: GII33_04055.
  Mandelonitrile <=> Prunasin. Prunasin + H2O <=> Mandelonitrile + D-Glucose (R02558, EC 3.2.1.21). Catalysed by beta-glucosidase: GII33_14205; beta-glucosidase: GII33_05855.
  Prunasin <=> Amygdalin. Prunasin + D-Glucose <=> Amygdalin + H2O (R02985, EC 3.2.1.21). Catalysed by beta-glucosidase: GII33_14205; beta-glucosidase: GII33_05855.
  Quercetin <=> Isoquercitrin. Isoquercitrin + H2O <=> Quercetin + beta-D-Glucose (R13065, EC 3.2.1.21). Catalysed by beta-glucosidase: GII33_14205; beta-glucosidase: GII33_05855.
  4-Coumaryl alcohol <=> p-Hydroxyphenyl lignin (R04007, EC 1.11.1.21). Catalysed by catalase-peroxidase: katG.
  Coniferyl alcohol <=> Guaiacyl lignin (R02596, EC 1.11.1.21). Catalysed by catalase-peroxidase: katG.
  Sinapyl alcohol <=> Syringyl lignin (R03919, EC 1.11.1.21). Catalysed by catalase-peroxidase: katG.
  Itaconate <=> Itaconyl-CoA. ATP + Itaconate + CoA <=> ADP + Orthophosphate + Itaconyl-CoA (R02404, EC 6.2.1.5). Catalysed by succinyl-CoA synthetase alpha subunit: sucD; succinyl-CoA synthetase beta subunit: sucC.
  Itaconate <=> Itaconyl-CoA. Succinyl-CoA + Itaconate <=> Succinate + Itaconyl-CoA (R02407, EC 2.8.3.-). Catalysed by itaconate CoA-transferase: GII33_02900, GII33_04565, GII33_04915.
  D-Fructose 6-phosphate <=> D-Fructose 1,6-bisphosphate. Diphosphate + D-Fructose 6-phosphate <=> Orthophosphate + D-Fructose 1,6-bisphosphate (R00764, EC 2.7.1.90). Catalysed by ATP-dependent phosphofructokinase / diphosphate-dependent phosphofructokinase: GII33_14755.
  GTP <=> GMP. GTP + H2O <=> GMP + Diphosphate (R00426, EC 3.6.1.9). Catalysed by nucleoside triphosphate diphosphatase: GII33_06290.
  GTP <=> Guanosine 3'-diphosphate 5'-triphosphate. ATP + GTP <=> AMP + Guanosine 3'-diphosphate 5'-triphosphate (R00429, EC 2.7.6.5). Catalysed by GTP diphosphokinase / guanosine-3',5'-bis(diphosphate) 3'-diphosphatase: GII33_10490; GTP pyrophosphokinase: GII33_01520.
  Guanosine 3'-diphosphate 5'-triphosphate <=> Guanosine 3',5'-bis(diphosphate). Guanosine 3'-diphosphate 5'-triphosphate + H2O <=> Guanosine 3',5'-bis(diphosphate) + Orthophosphate (R03409, EC 3.6.1.11, 3.6.1.40). Catalysed by exopolyphosphatase / guanosine-5'-triphosphate,3'-diphosphate pyrophosphatase: GII33_06350, GII33_18830.
  Guanosine 3',5'-bis(diphosphate) <=> GDP. Guanosine 3',5'-bis(diphosphate) + H2O <=> GDP + Diphosphate (R00336, EC 3.1.7.2). Catalysed by GTP diphosphokinase / guanosine-3',5'-bis(diphosphate) 3'-diphosphatase: GII33_10490.
  GDP <=> GTP. GTP + Pyruvate <=> GDP + Phosphoenolpyruvate (R00430, EC 2.7.1.40). Catalysed by pyruvate kinase: pyk.
  GTP <=> 3',5'-Cyclic GMP. GTP <=> 3',5'-Cyclic GMP + Diphosphate (R00434, EC 4.6.1.1). Catalysed by adenylate cyclase: GII33_01430, GII33_05050, GII33_20475.
  Guanosine <=> Guanine. Guanosine + H2O <=> Guanine + D-Ribose (R01677, EC 3.2.2.1). Catalysed by purine nucleosidase: GII33_11330.
  Guanine <=> GMP. GMP + Diphosphate <=> Guanine + 5-Phospho-alpha-D-ribose 1-diphosphate (R01229, EC 2.4.2.8). Catalysed by hypoxanthine phosphoribosyltransferase: hpt (GII33_03685).
  Xanthosine <=> Xanthine. Xanthosine + H2O <=> Xanthine + D-Ribose (R02143, EC 3.2.2.1). Catalysed by purine nucleosidase: GII33_11330.
  Xanthine <=> Xanthosine 5'-phosphate. Xanthosine 5'-phosphate + Diphosphate <=> Xanthine + 5-Phospho-alpha-D-ribose 1-diphosphate (R02142, EC 2.4.2.8). Catalysed by hypoxanthine phosphoribosyltransferase: hpt.
  Xanthosine <=> Xanthine. Xanthosine + Orthophosphate <=> Xanthine + alpha-D-Ribose 1-phosphate (R02297, EC 2.4.2.1). Catalysed by purine-nucleoside phosphorylase: deoD.
  1,7-Dimethylxanthine <=> 5-Acetylamino-6-formylamino-3-methyluracil (R07940, EC 2.3.1.5). Catalysed by arylamine N-acetyltransferase: GII33_12405.
  dGTP <=> dGMP. dGTP + H2O <=> dGMP + Diphosphate (R01855, EC 3.6.1.-). Catalysed by XTP/dITP diphosphohydrolase: rdgB (GII33_08255).
  dGTP <=> Deoxyguanosine. dGTP + H2O <=> Deoxyguanosine + Triphosphate (R01856, EC 3.1.5.1). Catalysed by dGTPase: GII33_14215.
  Deoxyguanosine <=> Guanine. Deoxyguanosine + Orthophosphate <=> Guanine + 2-Deoxy-D-ribose 1-phosphate (R01969, EC 2.4.2.1). Catalysed by purine-nucleoside phosphorylase: deoD.
  Dihydrofolate <=> Folate. Dihydrofolate + NAD+ <=> Folate + NADH + H+ (R02235, EC 1.5.1.3). Catalysed by dihydrofolate reductase: GII33_09675.
  Folate <=> Tetrahydrofolate. Tetrahydrofolate + 2 NAD+ <=> Folate + 2 NADH + 2 H+ (R00937, EC 1.5.1.3). Catalysed by dihydrofolate reductase: GII33_09675.
  Tetrahydrofolate <=> 10-Formyltetrahydrofolate. 10-Formyltetrahydrofolate + H2O <=> Formate + Tetrahydrofolate (R00944, EC 3.5.1.10). Catalysed by formyltetrahydrofolate deformylase: purU (GII33_01840).
  Folinic acid <=> 5,10-Methenyltetrahydrofolate. ATP + Folinic acid + H+ <=> ADP + Orthophosphate + 5,10-Methenyltetrahydrofolate (R02301, EC 6.3.3.2). Catalysed by 5-formyltetrahydrofolate cyclo-ligase: GII33_05670.
  Tetrahydrofolate <=> 10-Formyltetrahydrofolate. L-Methionyl-tRNA + 10-Formyltetrahydrofolate <=> Tetrahydrofolate + N-Formylmethionyl-tRNA (R03940, EC 2.1.2.9). Catalysed by methionyl-tRNA formyltransferase: GII33_11835.
  Tetrahydrofolate <=> 5,10-Methenyltetrahydrofolate. 5'-Phosphoribosylglycinamide + 5,10-Methenyltetrahydrofolate + H2O <=> 5'-Phosphoribosyl-N-formylglycinamide + Tetrahydrofolate (R04326, EC 2.1.2.2). Catalysed by phosphoribosylglycinamide formyltransferase 1: GII33_17960.
  Folate <=> Tetrahydrofolate. Tetrahydrofolate + 2 NADP+ <=> Folate + 2 NADPH + 2 H+ (R00940, EC 1.5.1.3). Catalysed by dihydrofolate reductase: GII33_09675.
  Dihydrofolate <=> Folate. Dihydrofolate + NADP+ <=> Folate + NADPH + H+ (R02236, EC 1.5.1.3). Catalysed by dihydrofolate reductase: GII33_09675.
  L-Methionine <=> Methanethiol. O-Acetyl-L-homoserine + Methanethiol <=> L-Methionine + Acetate (R00651, EC 2.5.1.49). Catalysed by O-acetylhomoserine (thiol)-lyase: GII33_07185.
  Thiosulfate <=> Sulfite. Thiosulfate + Cyanide ion <=> Sulfite + Thiocyanate (R01931, EC 2.8.1.1). Catalysed by thiosulfate/3-mercaptopyruvate sulfurtransferase: GII33_04810, GII33_07590, GII33_20815.
  Adenylyl sulfate <=> P1,P4-Bis(5'-adenosyl)tetraphosphate. Adenylyl sulfate + ATP <=> Sulfate + P1,P4-Bis(5'-adenosyl)tetraphosphate (R01618, EC 2.7.7.53). Catalysed by ATP adenylyltransferase: GII33_10390.
  AMP <=> Adenosine. ATP + Adenosine <=> ADP + AMP (R00185, EC 2.7.1.20). Catalysed by adenosine kinase: GII33_13615.
  Adenosine <=> Adenine. Adenosine + H2O <=> Adenine + D-Ribose (R01245, EC 3.2.2.1). Catalysed by purine nucleosidase: GII33_11330.
  Adenosine <=> Adenine. Adenosine + Orthophosphate <=> Adenine + alpha-D-Ribose 1-phosphate (R01561, EC 2.4.2.1). Catalysed by purine-nucleoside phosphorylase: deoD; purine-nucleoside/S-methyl-5'-thioadenosine phosphorylase / adenosine deaminase: pgeF.
  AMP <=> Adenine. AMP + Diphosphate <=> Adenine + 5-Phospho-alpha-D-ribose 1-diphosphate (R00190, EC 2.4.2.7). Catalysed by adenine phosphoribosyltransferase: GII33_10485.
  P1,P4-Bis(5'-adenosyl)tetraphosphate <=> ADP. ADP + ATP <=> Orthophosphate + P1,P4-Bis(5'-adenosyl)tetraphosphate (R00126, EC 2.7.7.53). Catalysed by ATP adenylyltransferase: GII33_10390.
  ATP <=> AMP. ATP + H2O <=> AMP + Diphosphate (R00087, EC 3.6.1.9). Catalysed by nucleoside triphosphate diphosphatase: GII33_06290.
  ATP <=> 3',5'-Cyclic AMP. ATP <=> 3',5'-Cyclic AMP + Diphosphate (R00089, EC 4.6.1.1). Catalysed by adenylate cyclase: GII33_01430, GII33_05050, GII33_20475.

The pathway described above: Metabolic pathways - Gordonia pseudamarae
KEGG pathway gpd01100
